One subsystem of Streptococcus_2 (cgj-tang/MAMBO_MCMC_run), a genome-scale metabolic model of an organism or community that the file does not name: 15 reactions and 13 genes.
The model file names no subsystems; reactions are grouped by the subsystem or pathway that their identifiers have in BiGG, VMH, KEGG or MetaCyc, so a group may be only a fragment of its pathway.

reaction | equation | compartment | EC | gene rule | PMID
O-Acetyl-L-homoserine acetate-lyase (adding methanethiol) | H2S + O-Acetyl-L-homoserine -> Acetate + H+ + Homocysteine | cytosol_0 | 2.5.1.49, 4.2.99.10 | kb|g.2607.peg.1424 | -
O-Acetyl-L-homoserine succinate-lyase (adding cysteine) | L-Cysteine + O-Acetyl-L-homoserine <-> Acetate + Cystathionine | cytosol_0 | 2.5.1.48 | kb|g.2607.peg.320 | -
5-Methyltetrahydropteroyltri-L-glutamate:L-homocysteine | Homocysteine + 5-Methyltetrahydropteroyltri-L-glutamate <-> L-Methionine + Tetrahydropteroyltri-L-glutamate | cytosol_0 | 2.1.1.14 | (kb|g.2607.peg.725) or (kb|g.2607.peg.1846) or (kb|g.2607.peg.187) | -
ATP:L-methione S-adenosyltransferase | H2O + ATP + L-Methionine -> Phosphate + PPi + S-Adenosyl-L-methionine | cytosol_0 | 2.5.1.6 | kb|g.2607.peg.1278 | -
S-Adenosyl-L-methionine:L-homocysteine S-methyltransferase | S-Adenosyl-L-methionine + Homocysteine -> S-Adenosyl-homocysteine + L-Methionine + H+ | cytosol_0 | 2.1.1.10 | kb|g.2607.peg.838 | -
S-Adenosyl-L-homocysteine homocysteinylribohydrolase | H2O + S-Adenosyl-homocysteine <-> Adenine + S-Ribosylhomocysteine | cytosol_0 | 3.2.2.9 | (kb|g.2607.peg.904) and (kb|g.2607.peg.904) | -
Methylthioadenosine methylthioribohydrolase | H2O + 5-Methylthioadenosine <-> Adenine + 5-Methylthio-D-ribose | cytosol_0 | 3.2.2.16, 3.2.2.9 | (kb|g.2607.peg.904) and (kb|g.2607.peg.904) | -
2-keto-4-methylthiobutyrate transamination | L-Glutamate + 4-methylthio 2-oxobutyrate <-> 2-Oxoglutarate + L-Methionine | cytosol_0 | 2.6.1.5, 2.6.1.57 | kb|g.2607.peg.657 | -
L-methionine:oxidized-thioredoxin S-oxidoreductase | H2O + L-Methionine + trdox <-> L-Methionine S-oxide + trdrd | cytosol_0 | 1.8.4.13, 1.8.4.14 | kb|g.2607.peg.494 | -
O-Acetyl-L-homoserine acetate-lyase (adding methanethiol) | H2S2O3 + O-Acetyl-L-homoserine + trdrd -> Acetate + Sulfite + Homocysteine + trdox | cytosol_0 | - | kb|g.2607.peg.1424 | -
O-Succinyl-L-homoserine succinate-lyase (adding cysteine) | H2S + O-Succinyl-L-homoserine <-> Succinate + H+ + Homocysteine | cytosol_0 | 2.5.1.-, 2.5.1.48 | kb|g.2607.peg.1424 | -
Succinyl-CoA:L-homoserine O-succinyltransferase | Succinyl-CoA + L-Homoserine -> CoA + O-Succinyl-L-homoserine | cytosol_0 | 2.3.1.46 | kb|g.2607.peg.1856 | -
O-Succinyl-L-homoserine succinate-lyase (adding cysteine) | H2O + O-Succinyl-L-homoserine -> NH3 + Succinate + H+ + 2-Oxobutyrate | cytosol_0 | 2.5.1.48, 4.3.1.- | kb|g.2607.peg.320 | -
serine O-acetyltransferase | Acetyl-CoA + L-Serine -> CoA + O-Acetyl-L-serine | cytosol_0 | 2.3.1.30 | kb|g.2607.peg.459 | -
O3-Acetyl-L-serine acetate-lyase (adding hydrogen sulfide) | H2S + O-Acetyl-L-serine -> Acetate + H+ + L-Cysteine | cytosol_0 | 2.5.1.47, 2.5.1.65 | kb|g.2607.peg.611 | -

Genes: kb|g.2607.peg.1424, kb|g.2607.peg.725, kb|g.2607.peg.1846, kb|g.2607.peg.187, kb|g.2607.peg.320, kb|g.2607.peg.611, kb|g.2607.peg.904, kb|g.2607.peg.1856, kb|g.2607.peg.459, kb|g.2607.peg.1278, kb|g.2607.peg.657, kb|g.2607.peg.838, kb|g.2607.peg.494

Subsystem: Cysteine and methionine metabolism